AGORA2 Escherichia coli TW10722: Exchange/demand reaction
Organism: Escherichia coli TW10722
577 reactions and 106 genes.

- ATP + H2O -> ADP + H+ + phosphate in the cytosol. Demand for ATP, Cytosolic, no gene assigned.
- -> DNA replication in the cytosol. DNA replication, encoded by unknown genes and TW10722_RS0121665 and TW10722_RS0119780 and TW10722_RS0124770 and TW10722_RS0101955 and TW10722_RS0117760 and TW10722_RS0106600 and unknown genes and TW10722_RS0117210 and TW10722_RS0117755 and TW10722_RS0119735 and TW10722_RS0118880 and unknown genes and (TW10722_RS0126545 or TW10722_RS38215 or TW10722_RS0120310 or TW10722_RS0124460 or TW10722_RS37885) and unknown genes and TW10722_RS0114905 and TW10722_RS0117770 and TW10722_RS0110450 and TW10722_RS0111850.
- -> Protein biosynthesis in the cytosol. Protein biosynthesis, encoded by (TW10722_RS0124775 or TW10722_RS0111175) and TW10722_RS0107535 and (TW10722_RS0103425 or TW10722_RS0120650) and TW10722_RS0110500 and TW10722_RS0113190 and TW10722_RS0107255 and TW10722_RS0108150 and TW10722_RS0107550 and TW10722_RS0101010 and TW10722_RS0116105 and TW10722_RS0107625 and TW10722_RS0116115 and TW10722_RS0118580 and TW10722_RS0111580 and unknown gene and TW10722_RS0107585 and TW10722_RS0107940 and TW10722_RS0104520 and TW10722_RS0107670 and TW10722_RS0107540 and unknown gene and TW10722_RS0107555 and TW10722_RS0118115 and TW10722_RS0123230 and TW10722_RS0107560 and TW10722_RS0100170 and TW10722_RS0116135 and unknown gene and (TW10722_RS0123805 or TW10722_RS0101385) and TW10722_RS0106620 and TW10722_RS0107615 and TW10722_RS0116130 and TW10722_RS0107465 and TW10722_RS0104530 and TW10722_RS0107575 and TW10722_RS0107525 and TW10722_RS0110105 and TW10722_RS0109035 and TW10722_RS0104515 and TW10722_RS0106525 and TW10722_RS0107500 and TW10722_RS0113775 and TW10722_RS0107530 and TW10722_RS0105525 and unknown gene and TW10722_RS0107565 and TW10722_RS0108145 and TW10722_RS0109925 and TW10722_RS0123225 and TW10722_RS0107505 and TW10722_RS0107595 and TW10722_RS0109030 and TW10722_RS0109915 and TW10722_RS0107470 and TW10722_RS0107590 and TW10722_RS0121660 and TW10722_RS0108250 and TW10722_RS0114250 and TW10722_RS0114235 and TW10722_RS0107515 and TW10722_RS0107600 and (TW10722_RS0111170 or TW10722_RS0107610) and TW10722_RS0107580 and TW10722_RS0107570 and TW10722_RS0117595 and TW10722_RS0116120 and TW10722_RS0107620 and TW10722_RS0123220 and TW10722_RS0107945 and TW10722_RS0118110 and TW10722_RS0107635 and TW10722_RS0117750 and TW10722_RS0107545 and TW10722_RS0107510 and TW10722_RS0118835 and TW10722_RS0116520 and TW10722_RS0107520.
- -> RNA transcription in the cytosol. RNA transcription, encoded by TW10722_RS0123235 and unknown gene and TW10722_RS0119615 and TW10722_RS0107630 and TW10722_RS0121670 and TW10722_RS0123240 and TW10722_RS0114045 and unknown gene and TW10722_RS0108230 and unknown gene and TW10722_RS0117745 and TW10722_RS0114240 and TW10722_RS0102395.
Boundary reactions, cytosol, leaves the system: 4-Hydroxy-benzyl alcohol; 5-deoxyribose; 5-Methylthio-D-ribose; S-Adenosyl-4-methylthio-2-oxobutanoate; glycolaldehyde; Hydroquinone; Sodium; Biotin; 5-Deoxyadenosine; glycine betaine; KDO(2)-lipid IV(A) with laurate; [ThiS protein].
Boundary reactions, cytosol, both ways: 4,5-dihydroxy-2,3-pentanedione; Produced biomass; Peptidoglycan polymer (n-1 subunits); 5,6-Dimethylbenzimidazole; Sulfur; Thiocarboxy-[ThiS protein].
Boundary reactions, extracellular space, both ways: 1,5-Diaminopentane; 1-hydroxy S-ibuprofen; 1-hydroxy S-ibuprofen-glucuronide; 1-OH-midazolam-glucuronide; 1-OH-midazolam; 2-Dehydro-3-deoxy-D-gluconate; 2-Demethylmenaquinone 8; 2-hydroxy-atorvastatin-acid / ortho-hydroxy-atorvastatin acid; 2-hydroxy-atorvastatin-acyl-glucuronide; 2-hydroxy-atorvastatin-lactone / ortho-hydroxy-atorvastatin lactone; 2-hydroxy-atorvastatin-lactone-glucuronide; 2-hydroxy-S-ibuprofen; 2-hydroxy S-ibuprofen-glucuronide; 2-Hydroxyphenylacetate; 2-Oxobutanoate; 2-Hydroxycarbamazepine; 2-Hydroxy Carbamazepine Glucuronide; 2-Hydroxymetronidazole; 2-Hydroxymetronidazole Glucuronide; (3,4-dihydroxyphenyl)acetate; L-dopa; 3-hydroxy S-ibuprofen; 3-hydroxy S-ibuprofen-glucuronide; 3-Hydroxyphenylacetate; 3-methoxy-acetaminophen; 3-Hydroxycarbamazepine; 3-Hydroxy Carbamazepine Glucuronide; 3-Hydroxydesloratadine; 3-Hydroxydesloratadine Glucuronide; 3-Hydroxy N-Desethylamiodarone (3-Hydroxy_MDEA) (M8); 3-Hydroxy N-Desethylamiodarone Glucuronide (3-Hydroxy_MDEA_Glc) (M15); 3-Hydroxymorphinan; 3-Hydroxymorphinan O-Glucuronide; 4-Aminobutanoate; 4-Aminobenzoate; 4-Dehydroxytempol; 4-Dehydroxytempol 1-O-Glucuronide; 4-OH-midazolam-glucuronide; 4-Hydroxydiclofenac; 4-Hydroxydiclofenac Glucuronide; 4-Hydroxybenzyl Ketoprofen; 4-Hydroxybenzyl Ketoprofen Glucuronide; 4-Hydroxy Levamisole (M1); 4-Hydroxy Levamisole Glucuronide; 4-Hydroxymethamphetamine; 4-Hydroxymethamphetamine Glucuronide; 4-Hydroxypropanolol; 4-Hydroxypropranolol Glucuronide; 4-Hydroxytriazolam; 4-Hydroxy Triazolam Glucuronide; 4-Hydroxyvoriconazole; 4-Hydroxyvoriconazole Glucuronide; 4-OH-midazolam; 5-Aminosalicylic Acid (Mesalamine); 5-Fluorouracil; 5-Methyltetrahydrofolate; 5-Hydroxy-Sulfapyridine; 5-Hydroxy-Sulfapyridine-O-Glucuronide; 5-hydroxy-fluvastatin; 5-hydroxy-fluvastatin-glucuronide; 6-beta-OH-gliclazide; 6-beta-OH-gliclazide-glucuronide; 6-hydroxy-fluvastatin; 6-hydroxy-fluvastatin-glucuronide; 7-Aminoclonazepam; 7-beta-OH-gliclazide; 7-beta-OH-gliclazide-glucuronide; 7-Dehydrochenodeoxycholate; 3alpha,12alpha-Dihydroxy-7-oxo-5beta-cholanate; 7-hydroxy-Efavirenz; 7-hydroxy-Efavirenz Glucuronide; 8,14-Dihydroxyefavirenz; 8,14-Dihydroxyefavirenz Glucuronide; 8-hydroxy-Efavirenz; 8-hydroxy-Efavirenz Glucuronide; chenodeoxycholate; L-cysteate(1-); N-Hydroxylated Phenacetin; N-Hydroxylated Phenacetin Glucuronide; R-6-Hydroxywarfarin; R-6-Hydroxywarfarin Glucuronate; R-7-Hydroxywarfarin; R-7-Hydroxy Warfarin Glucuronate; R-8-Hydroxywarfarin; R-8-Hydroxywarfarin Glucuronate; S-4-Hydroxywarfarin; S-4-Hydroxywarfarin Glucuronate; S-6-Hydroxywarfarin; S-6-Hydroxywarfarin Glucuronate; Acetate; N-Acetyl-5-Aminosalicylic Acid; Acetyl 4-Aminobenzoylglycine; Acetyl 4-Aminobenzoylglycine Glucuronide; Acetaldehyde; N-acetyl-D-glucosamine; N-Acetylisoniazid; acetaminophen/ paracetamol; Acetaminophen Glucuronide; Acetaminophen glucuronide; Adenosine; Adenosylcobalamin; 2-Oxoglutarate; D-alanine; L-alanine; L-alanyl-L-aspartate; L-alanyl-L-glutamine; L-alanyl-L-glutamate; L-alanylglycine; L-alanyl-L-histidine; L-alanyl-L-leucine; L-alanyl-L-threonine; Allantoin; 4-Hydroxyalprazolam; 4-Hydroxyalprazolam Glucuronide; Alpha-Hydroxyalprazolam; Alpha-Hydroxyalprazolam Glucuronide; Desmethylalfentanil (AM14); Desmethylalfentanil Glucuronide (AM14 Glucuronide); AM1c (cyclosporine); AM1c-glucuronide (cyclosporine); N-(4-Hydroxyphenyl)Propanamide (AM5); N-(4-Hydroxyphenyl)Propanamide Glucuronide (AM5 Glucuronide); Desmethylnoralfentanil (AM6); Desmethylnoralfentanil Glucuronide (AM6 Glucuronide); Amiodarone; Carboxylamiodarone (M12); Carboxylamiodarone Glucuronide (M19); Amiodarone Glucuronide (M16); 4-Aminobenzoylglycine; 4-Aminobenzoylglycine Glucuronide; Oxidation Product Of M3 M6; Amantadine M6 Glucuronide; 7-Amino Nitrozepam; L-arabinose; Arbutin; L-arginine; L-asparagine; arsenite; arsenate; L-aspartate; atorvastatin-acid; atorvastatin-acyl-glucuronide / G2; atorvastatin-ether-glucuronide -G1; atorvastatin-lactone; atorvastatin-lactone-ether-glucuronide / G3; (Bis-(P-Hydroxyphenyl)-Pyridyl-2-Methane; Bis-(P-Hydroxy-Phenyl)-Pyridyl-2-Methane Glucuronide; BILR 355; BILR M10; BILR M12.
Boundary reactions, extracellular space, both ways: BILR M14; BILR M15; BILR M16; BILR M7; Bosentan; Bosentan Glucuronide; Biotin; butanesulfonate; benzoate; Benzoic Acid Glucuronide; Benzamide; calcium(2+); S-carboxy ibuprofen; S-carboxy ibuprofen glucuronide; Cob(I)alamin; Cob(II)alamin; Carbamazepine; Carbamazepine Glucuronide; Cadmium; CD6168; CD6168 Glucuronide; cellobiose; L-cysteinylglycine; Chloramphenicol; Chloramphenicol 3-Glucuronide; Choline; Cholate; Citrate; Chloride; Celecoxib; Carboxycelecoxib; Carboxycelecoxib Glucuronide; Celecoxib Glucuronide; Clopidogrel Carboxylic Acid; Clopidogrel Acyl-Beta-D-Glucuronide; Carbon dioxide; Co2+; L-Carnitine; cerivastatin-M1; cerivastatin-M23; cytosine; crotonobetaine; Cu2+; cerivastatin-M1-glucuronide; cerivastatin-M23-glucuronide; Cyanate; Cytidine; Clonazepam; Deaminated Amiodarone (M5); Deaminated Amiodarone Glucuronide (M14); 2-deoxyadenosine; Diclofenac; Diclofenac Acyl Glucuronide; Deoxycytidine; Di-N-Desethylamiodarone (DDEA); Di-N-Desethylamiodarone Glucuronide Conjugate (DDEA_Glc); Desmethylastemizole; Desmethylastemozole Glucuronide; Gemcitabine; 2,2-Difluorodeoxyuridine; Deoxyguanosine; 5,6-Dihydro-5-fluorouracil; 2,3-dihydroxicinnamic acid; 3-(2,3-Dihydroxyphenyl)propanoate; Digoxin; Digoxin 16-Glucuronide; Deoxyinosine; Deleobuvir; Deleobuvir Glucuronide; Dimethylamine; Dimethyl sulfide; Dimethyl sulfoxide; 5-O-Desmethyl Donepezil; 6-O-Desmethyldonepezil; Donepezil Metabolite M11; Donepezil Metabolite M12; Donepezil Metabolite M13; Donepezil Metabolite M14; Donepezil Metabolite M9; Etravarine Dihydroxylated (M4, M5, M6); Etravarine Dihydroxylated Glucuronide; Dihydroxyvoriconazole; Dihydroxyvoriconazole Glucuronide; Dopamine; 2-deoxy-D-ribose; Deoxyuridine; Dextrorphan; Dextrorphan O-Glucuronide; Efavirenz; Efavirenz Glucuronide; Eltrombopag; Eltrombopag Glucuronide (M2); Eltrombopag M3 (Glucuronide Conjugate); Eltrombopag M4 (Glucuronide Conjugate); Estradiol c; 17beta-estradiol 3-glucosiduronic acid; Estriol c; 16-Glucuronide-estriol; Estrone cytosol; estrone 3-glucosiduronic acid; Ethanolamine; ethanesulfonate; Ethanol; Ezetimibe; Ezetimibe Glucuronide; formaldehyde; 5-Fluorocytosine; Fe2+; Fe3+; Ferrichrome; Folate; Formate; D-Fructose; D-Fructuronate; L-Fucose 1-phosphate; Fumarate; fluvastatin; fluvstatin-glucuronide; des-isopropyl-dihydro-fluvastatin-tetranor; des-isopropyl-dihydro-fluvastatin-tetranor-glucuronide; D-Glucose 6-phosphate; D-Galactose; D-Galactarate; D-Galactonate; galactitol; D-Galacturonate; D-Glucosamine; gamma-butyrobetaine; glucuronide-conjugate of 3-methoxy-acetaminophen; D-glucose; D-gluconate; D-glucarate(2-); D-glucuronate; L-glutamine; Galantamine; Galantamine Glucuronide; L-glutamate; Glycine; Glycyl-L-asparagine; Glycyl-L-aspartate; glycine betaine; Glycerol; Glycerol 3-phosphate; glycolate; Gly-Cys; Glycyl-L-glutamine; Glycyl-L-glutamate; Glycylleucine; Glycyl-L-methionine; Glycylphenylalanine.
Boundary reactions, extracellular space, both ways: Glycylproline; Glycyl-L-tyrosine; Gemfibrozil; Gemfibrozil 1-O-Beta-Glucuronide; Gemfibrozil M1 (4-Ring Hydroxylated Metabolite); Gemfibrozil M2 (Benzyl Alcohol Metabolite); Gemfibrozil M3 (Benzoic Acid Metabolite); M3 Glucuronide; M2 Glucuronide; M1 Glucuronide; Guanosine; glucuronide-thiomethyl-acetaminophen conjugate; proton; Hydrogen; Water; Hexadecanoate (n-C16:0); hexanesulfonate; Hg2+; L-histidine; Hesperetin; Hesperetin 3,7-Diglucuronide; Hesperetin 3-O-Glucuronide (Aglycone Of Hesperidin); Hesperetin 3-O-Sulfate; Hesperetin 3-O-Glucuronide 7-Sulfate; Hesperetin 7-O-Glucuronide (Aglycone Of Hesperidin); Hesperetin 7-O-Sulfate; Hesperetin 7-O-Glucuronide 3-Sulfate; Hypoxanthine; ibuprofen-S; ibuprofen acyl glucuronide; L-Idonate; L-isoleucine; Indomethacin; Indomethacin Glucuronide; indole-3-acetate; Indole; Inosine; Indinavir; Indanyl Glucuronide M1; Isethionic acid; Isoniazid; Isosorbide 5-Mononitrate; Isosorbide 5-Mononitrate 2-Beta-D-Glucuronide; potassium; Ketoprofen (2-(3-Benzoylphenyl)Propionic Acid); Ketoprofen Glucuronide; D-lactate; L-lactate; Lactulose; Lactose; L-leucine; Losartan-E3174/ losartan-M6; Losartan; Losartan-N1-glucuronide; Losartan-M4 (glucuronide derivative); Losartan-N2-glucuronide / Losartan-M7; L-lysine; L-malate; Maltose; Maltohexaose; maltotriose; D-Mannose; D-Mannose 6-phosphate; mannotriose (beta-1,4); Midazolam; Midazolam Glucuronide; Midazolam-Glucuronide; Melibiose; methanol; D-Methionine; L-methionine; L-methionyl-L-alanine; L-methionine-R-sulfoxide; L-Methionine Sulfoxide; magnesium; Misonidazole; Misonidazole Glucuronide; Mn2+; D-Mannitol; 3-(n-Morpholino)Propanesulfonic Acid; Menaquinone 7; Menaquinone 8; Morphine; Morphine 3-Glucuronide; Morphine 6-Glucuronide; methanesulfonate; Metronidazole; Metronidazole Beta-D-Glucuronide; Sodium; Nicotinate; Nicotinamide; Nitrosochloramphenicol; Ammonium; NMN; Nitrite; Nitrate; Nisoldipine (M5); Nisoldipine (M5) Glucuronide; Norverapamil; Norverapamil Glucuronide; Nitrazepam, Benzalin, Neozepam; O2; octadecanoate (n-C18:0); O-Desmethylepigalantamine; O-Desmethylepigalantamine Glucuronide; O-Desmethylgalantamine; O-Desmethylgalantamine Glucuronide; Etravarine Monohydroxylated (M1, M2, M3); Etravarine Monohydroxylated Glucuronide (M7); P-Hydroxyphenobarbital; Phenobarbital O-Glucuronide; Ornithine; phenylacetate; Lead; p-Cresol; L-phenylalanine; Protoheme; p-hydroxyphenylpropionic acid; 3-(3-Hydroxyphenyl)Propionate Glucuronide; Phenacetin Glucuronide; hydrogenphosphate; Pimelate; (R)-Pantothenate; Propionate; Diphosphate; Phenylpropanoate; L-proline; Probenecid; Probenecid Acyl Beta-D-Glucuronide; Prontosil; Prontosil Glucuronide; Propranolol; Propranolol Glucuronide; Paroxetine Mi; Paroxetine Mii; Paroxetine Mii Glucuronide; Paroxetine Mi Glucuronide; Putrescine; pitavastatin; pitavastatin-glucuronide; pravastatin; pravastatin glucuronide; Pyridoxamine; Pyridoxal; Pyridoxine; Ubiquinone-8; R406; Lactam N-Glucuronide Of R406; R529; Glucuronide R529.
Boundary reactions, extracellular space, both ways: R788 (Fostamatinib); Regorafenib; regorafenib-N-ß-glucuronide; Repaglinide; Repaglinide Acyl-Beta-D-Glucuronide; D-ribose; Riboflavin; L-Rhamnose; SKF 104557 (N-Despropyl Ropinirole); SKF 104557 Carbamyl Glucuronide; SKF 96990; SKF 96990 Glucuronide; Hydroxy Ropinirole; SKF 89124 Glucuronide; rosuvastatin; rosuvastatin-glucuronide; Salicin; Sb-611855 (Intermediate Of M3); Sb_Y (Intermediate Of M4); D-glucitol; SCH 488128; SCH 57871; SCH 57871 Glucuronide; selenate; selenite; D-serine; L-serine; Nw 1689 (N-Dealkylated Safinamide); Nw 1689 Acyl Glucuronide; Sulfathiazole; Sulfathiazole Glucuronide; Siroheme; simvastatin-acyl-glucuronide; 2-Sulfamoylacetylphenol; 2-Sulfamoylacetylphenol Glucuronide; simvastatin dihydroxy acid form; SN-38; SN38 glucuronide; sulfate; Spermidine; Sulfinpyrazone; Sulfinpyrazone Glucuronide; Sulfinpyrazone Sulfone; Sulfinpyrazone Sulfone Glucuronide; Sitagliptin; Sitagliptin M3 (Ether Glucuronide Conjugate Of A Hydroxylated Derivative); Sitagliptin M4 (N-Carbomyl Glucuronide Conjugate); Succinate; Sucrose; sulfoacetate; D-Tagaturonate; N-(2-Methyl-3-Chlorophenyl)-Anthranilic Acid; Taurine; Troglitazone; Troglitazone Glucuronide; 5,6,7,8-Tetrahydrofolate; Thiamin; L-threonine; thiomethyl-sulphoxide-conjugate-acetaminophen; Thymidine; Tolfenamic Acid; Tolfenamic Acid 1A; Tolfenamic Acid 1B; Tolfenamic Acid 1X; Tolfenamic Acid 2; Tolfenamic Acid 2A; Tolfenamic Acid 3; Tolfenamic Acid 4; N-(2-Hydroxymethyl-3-Chlorophenyl)-Anthranilic Acid; N-(2-Hydroxymethyl-3-Chloro-4-Hydroxyphenyl)-Anthranilic Acid; N-(2-Formyl-3-Chlorophenyl) Anthranilic Acid; N-(2-Methyl-3- Chloro-4-Hydroxyphenyl)-Anthranilic Acid; Tolfenamic Acid M4A; N-(2-Methyl-3-Chloro-5-Hydroxyphenyl)-Anthranilic Acid; Tolfenamic Acid M5A; Tolfenamic Acid M5B; N-(2-Carboxy-3-Chlorophenyl)-Anthranilic Acid; N-(2-Methyl-3-Chloro-4-Metoxyphenyl)-Anthranilic Acid; Telmisartan; Telmisartan Glucuronide; trimethylamine; thiomethyl-conjugate-acetaminophen; Trimethylamine N-oxide; Tolcapone; Tolcapone N-Acetyl Amino Metabolite; Tolcapone N-Acetyl Amino Glucuronide; Tolcapone Amine Derivative; Tolcapone Amine Glucuronide; Tolcapone 3-Beta-D-Glucuronide; Tempol 1-O-Glucuronide And 4-O-Glucoside; Tempol 4-O-Glucoside; Tempol 4-O-Glucuronide; Tempol Hydroxylamine; Trehalose; L-tryptophan; thiomethyl-sulphoxide-acetaminophen-glucuronide; thiosulfate(2-); tetradecanoate (n-C14:0); L-tyrosine; uracil; Uridine; L-valine; Xanthine; aldehydo-D-xylose; Zinc.